Model Exported from COBRA Toolbox (emilpaulitz/PCM): Vitamin B6 metabolism
Organism: an organism or community that the file does not name
3 reactions and 8 genes.

reaction | equation | compartment | EC | gene rule | PMID
O-Phospho-4-hydroxy-L-threonine:2-oxoglutarate aminotransferase | alpha-Ketoglutarate, 2-Oxoglutarate + H+, proton + O-Phospho-4-hydroxy-L-threonine <-> Glutamate + 2-Oxo-3-hydroxy-4-phosphobutanoate | chloroplast | 2.6.1.52 | LOC120091825 or lcl_NC_052359.1_prot_XP_038905895.1_274 | -
O-Phospho-4-hydroxy-L-threonine phospho-lyase (adding water) | H2O, water + O-Phospho-4-hydroxy-L-threonine <-> Orthophosphate + 2 H+, proton + 4-Hydroxy-L-threonine | chloroplast | 4.2.3.1 | LOC120071043 or LOC120080415 or lcl_NC_052350.1_prot_XP_038878968.1_1844 or lcl_NC_052354.1_prot_XP_038891002.1_1621 | -
D-ribose 5-phosphate,D-glyceraldehyde 3-phosphate pyridoxal 5'-phosphate-lyase (glutamine-hydrolyzing) | Glutamine + H+, proton + D-Ribose 5-phosphate + Glyceraldehyde 3-phosphate -> 3 H2O, water + Orthophosphate + Glutamate + Pyridoxal phosphate | chloroplast | 4.3.3.6 | lcl_NC_052358.1_prot_XP_038901582.1_819 or lcl_NC_052359.1_prot_XP_038903626.1_1835 | -